A KEGG organism pathway
Organism: Alteromonas australica DE170 (Prokaryotes > Bacteria > other Gammaproteobacteria > Alteromonas)
Projected from a reference pathway through KEGG orthologs, so not all of it need apply to this organism.

Reaction sequence 1:
1. alpha-D-Glucose => alpha-D-Glucose 6-phosphate. ATP + alpha-D-Glucose <=> ADP + alpha-D-Glucose 6-phosphate (R01786, EC 2.7.1.2). Catalysed by glucokinase: glk (EP12_12175).
2. alpha-D-Glucose 6-phosphate <=> D-Fructose 6-phosphate (R13199, EC 5.3.1.9). Catalysed by glucose-6-phosphate isomerase: EP12_15300.
3. D-Fructose 6-phosphate => D-Fructose 1,6-bisphosphate. ATP + D-Fructose 6-phosphate <=> ADP + D-Fructose 1,6-bisphosphate (R00756, EC 2.7.1.11). Catalysed by 6-phosphofructokinase 1: EP12_09950.
4. D-Fructose 1,6-bisphosphate <=> Glycerone phosphate + D-Glyceraldehyde 3-phosphate (R01068, EC 4.1.2.13). Catalysed by fructose-bisphosphate aldolase, class I: EP12_04140, EP12_15915.
5. Glycerone phosphate <=> D-Glyceraldehyde 3-phosphate. D-Glyceraldehyde 3-phosphate <=> Glycerone phosphate (R01015, EC 5.3.1.1). Catalysed by triosephosphate isomerase (TIM): EP12_09400, EP12_15960.
6. D-Glyceraldehyde 3-phosphate <=> 3-Phospho-D-glyceroyl phosphate. D-Glyceraldehyde 3-phosphate + Orthophosphate + NAD+ <=> 3-Phospho-D-glyceroyl phosphate + NADH + H+ (R01061, EC 1.2.1.12). Catalysed by glyceraldehyde 3-phosphate dehydrogenase (phosphorylating): EP12_12120.
7. 3-Phospho-D-glyceroyl phosphate <=> 3-Phospho-D-glycerate. ATP + 3-Phospho-D-glycerate <=> ADP + 3-Phospho-D-glyceroyl phosphate (R01512, EC 2.7.2.3). Catalysed by phosphoglycerate kinase: EP12_04135.
8. 3-Phospho-D-glycerate <=> 2-Phospho-D-glycerate. 2-Phospho-D-glycerate <=> 3-Phospho-D-glycerate (R01518, EC 5.4.2.11). Catalysed by 2,3-bisphosphoglycerate-dependent phosphoglycerate mutase: gpmA (EP12_02025).
9. 2-Phospho-D-glycerate <=> Phosphoenolpyruvate. 2-Phospho-D-glycerate <=> Phosphoenolpyruvate + H2O (R00658, EC 4.2.1.11). Catalysed by enolase 1/2/3: eno (EP12_04525).
10. Phosphoenolpyruvate => Pyruvate. ATP + Pyruvate <=> ADP + Phosphoenolpyruvate (R00200, EC 2.7.1.40). Catalysed by pyruvate kinase: EP12_12200.

Reaction sequence 2:
1. Acetyl-CoA + Oxaloacetate <=> Citrate. Citrate + CoA <=> Acetyl-CoA + H2O + Oxaloacetate (R00351, EC 2.3.3.1, 2.3.3.5). Catalysed by citrate synthase: gltA (EP12_09705); 2-methylcitrate synthase: EP12_15475.
2. Citrate => Isocitrate. Citrate <=> cis-Aconitate + H2O (R01325, EC 4.2.1.3). Catalysed by aconitate hydratase: acnA (EP12_02030); aconitate hydratase 2 / 2-methylisocitrate dehydratase: EP12_03700, EP12_03715. Then: Isocitrate <=> cis-Aconitate + H2O (R01900, EC 4.2.1.3). Catalysed by aconitate hydratase: acnA; aconitate hydratase 2 / 2-methylisocitrate dehydratase: EP12_03700, EP12_03715. Alternatively: Citrate <=> Isocitrate (R01324, EC 4.2.1.3). Catalysed by aconitate hydratase: acnA; aconitate hydratase 2 / 2-methylisocitrate dehydratase: EP12_03700, EP12_03715.
3. Isocitrate => 2-Oxoglutarate. Isocitrate + NADP+ <=> Oxalosuccinate + NADPH + H+ (R01899, EC 1.1.1.42). Catalysed by isocitrate dehydrogenase: EP12_09220. Then: Oxalosuccinate <=> 2-Oxoglutarate + CO2 (R00268, EC 1.1.1.42). Catalysed by isocitrate dehydrogenase: EP12_09220. Alternatively: Isocitrate + NADP+ <=> 2-Oxoglutarate + CO2 + NADPH + H+ (R00267, EC 1.1.1.42). Catalysed by isocitrate dehydrogenase: EP12_09220. Alternatively: Isocitrate + NAD+ <=> 2-Oxoglutarate + CO2 + NADH + H+ (R00709, EC 1.1.1.41). Catalysed by isocitrate dehydrogenase (NAD+): EP12_04695.
4. 2-Oxoglutarate + Enzyme N6-(lipoyl)lysine => [Dihydrolipoyllysine-residue succinyltransferase] S-succinyldihydrolipoyllysine. 2-Oxoglutarate + Thiamin diphosphate <=> 3-Carboxy-1-hydroxypropyl-ThPP + CO2 (R00621, EC 1.2.4.2). Catalysed by 2-oxoglutarate dehydrogenase E1 component: EP12_09730. Then: 3-Carboxy-1-hydroxypropyl-ThPP + Enzyme N6-(lipoyl)lysine <=> [Dihydrolipoyllysine-residue succinyltransferase] S-succinyldihydrolipoyllysine + Thiamin diphosphate (R03316, EC 1.2.4.2). Catalysed by 2-oxoglutarate dehydrogenase E1 component: EP12_09730. Alternatively: 2-Oxoglutarate + Enzyme N6-(lipoyl)lysine <=> [Dihydrolipoyllysine-residue succinyltransferase] S-succinyldihydrolipoyllysine + CO2 (R01700, EC 1.2.4.2). Catalysed by 2-oxoglutarate dehydrogenase E1 component: EP12_09730.
5. [Dihydrolipoyllysine-residue succinyltransferase] S-succinyldihydrolipoyllysine => Succinyl-CoA + Enzyme N6-(dihydrolipoyl)lysine. Succinyl-CoA + Enzyme N6-(dihydrolipoyl)lysine <=> CoA + [Dihydrolipoyllysine-residue succinyltransferase] S-succinyldihydrolipoyllysine (R02570, EC 2.3.1.61). Catalysed by 2-oxoglutarate dehydrogenase E2 component (dihydrolipoamide succinyltransferase): EP12_09735.
6. Enzyme N6-(dihydrolipoyl)lysine => Enzyme N6-(lipoyl)lysine. Enzyme N6-(dihydrolipoyl)lysine + NAD+ <=> Enzyme N6-(lipoyl)lysine + NADH + H+ (R07618, EC 1.8.1.4). Catalysed by dihydrolipoyl dehydrogenase: EP12_14860.
7. Succinyl-CoA <=> Succinate. ATP + Succinate + CoA <=> ADP + Orthophosphate + Succinyl-CoA (R00405, EC 6.2.1.5). Catalysed by succinyl-CoA synthetase alpha subunit: EP12_09745; succinyl-CoA synthetase beta subunit: sucC (EP12_09740).
8. Succinate <=> Fumarate. Quinone + Succinate <=> Hydroquinone + Fumarate (R02164, EC 1.3.5.1). Catalysed by succinate dehydrogenase flavoprotein subunit: sdhA (EP12_09720); succinate dehydrogenase iron-sulfur subunit: sdhB (EP12_09725); succinate dehydrogenase cytochrome b subunit: EP12_09710; succinate dehydrogenase membrane anchor subunit: sdhD (EP12_09715).
9. Fumarate <=> (S)-Malate. (S)-Malate <=> Fumarate + H2O (R01082, EC 4.2.1.2). Catalysed by fumarate hydratase, class I: EP12_10160; fumarate hydratase, class II: aspA (EP12_15765).
10. (S)-Malate <=> Oxaloacetate. (S)-Malate + NAD+ <=> Oxaloacetate + NADH + H+ (R00342, EC 1.1.1.37). Catalysed by malate dehydrogenase: EP12_16995.

Reaction sequence 3:
1. D-Fructose 6-phosphate + D-Glyceraldehyde 3-phosphate <=> D-Erythrose 4-phosphate + D-Xylulose 5-phosphate (R01067, EC 2.2.1.1). Catalysed by transketolase: EP12_04125, EP12_14460.
2. D-Erythrose 4-phosphate + D-Fructose 6-phosphate <=> Sedoheptulose 7-phosphate + D-Glyceraldehyde 3-phosphate. Sedoheptulose 7-phosphate + D-Glyceraldehyde 3-phosphate <=> D-Erythrose 4-phosphate + D-Fructose 6-phosphate (R08575, EC 2.2.1.2). Catalysed by transaldolase: EP12_14480, EP12_15295.
3. Sedoheptulose 7-phosphate + D-Glyceraldehyde 3-phosphate <=> D-Ribose 5-phosphate + D-Xylulose 5-phosphate (R01641, EC 2.2.1.1). Catalysed by transketolase: EP12_04125, EP12_14460.
4. D-Xylulose 5-phosphate <=> D-Ribulose 5-phosphate. D-Ribulose 5-phosphate <=> D-Xylulose 5-phosphate (R01529, EC 5.1.3.1). Catalysed by ribulose-phosphate 3-epimerase: EP12_02310.
5. D-Ribulose 5-phosphate <=> D-Ribose 5-phosphate. D-Ribose 5-phosphate <=> D-Ribulose 5-phosphate (R01056, EC 5.3.1.6). Catalysed by ribose 5-phosphate isomerase A: EP12_14815.

Reaction sequence 4:
1. Acetyl-CoA + Oxaloacetate <=> Citrate. Reaction R00351 (gltA, EP12_15475), as in step 1 of reaction sequence 2.
2. Citrate => cis-Aconitate. Reaction R01325 (acnA, EP12_03700, EP12_03715), as in step 2 of reaction sequence 2.
3. cis-Aconitate => Isocitrate. Reaction R01900 (acnA, EP12_03700, EP12_03715), as in step 2 of reaction sequence 2.
4. Isocitrate => Glyoxylate. Isocitrate <=> Succinate + Glyoxylate (R00479, EC 4.1.3.1). Catalysed by isocitrate/methylisocitrate lyase: EP12_13760.
5. Acetyl-CoA + Glyoxylate <=> (S)-Malate. (S)-Malate + CoA <=> Acetyl-CoA + H2O + Glyoxylate (R00472, EC 2.3.3.9). Catalysed by malate synthase: EP12_13770.
6. (S)-Malate <=> Oxaloacetate. Reaction R00342 (EP12_16995), as in step 10 of reaction sequence 2.

Reaction sequence 5:
1. Glycine + Lipoylprotein <=> [Protein]-S8-aminomethyldihydrolipoyllysine + CO2 (R03425, EC 1.4.4.2). Catalysed by glycine cleavage system P protein (glycine dehydrogenase): EP12_14750.
2. [Protein]-S8-aminomethyldihydrolipoyllysine + Tetrahydrofolate <=> Dihydrolipoylprotein + 5,10-Methylenetetrahydrofolate + Ammonia (R04125, EC 2.1.2.10). Catalysed by glycine cleavage system T protein (aminomethyltransferase): gcvT (EP12_14760).
3. Dihydrolipoylprotein => Lipoylprotein. Dihydrolipoylprotein + NAD+ <=> Lipoylprotein + NADH + H+ (R03815, EC 1.8.1.4). Catalysed by dihydrolipoyl dehydrogenase: EP12_14860.
4. From the substrate of step 2: Glycine + Tetrahydrofolate => Ammonia + 5,10-Methylenetetrahydrofolate. Glycine + Tetrahydrofolate + NAD+ <=> 5,10-Methylenetetrahydrofolate + Ammonia + CO2 + NADH + H+ (R01221, EC 1.4.1.27). Catalysed by glycine cleavage system P protein (glycine dehydrogenase): EP12_14750; dihydrolipoyl dehydrogenase: EP12_14860; glycine cleavage system T protein (aminomethyltransferase): gcvT; glycine cleavage system H protein: EP12_14755.

Reaction sequence 6:
1. 3-Phospho-D-glycerate => 3-Phosphonooxypyruvate. 3-Phospho-D-glycerate + NAD+ <=> 3-Phosphonooxypyruvate + NADH + H+ (R01513, EC 1.1.1.95). Catalysed by D-3-phosphoglycerate dehydrogenase / 2-oxoglutarate reductase: EP12_14820.
2. 3-Phosphonooxypyruvate => O-Phospho-L-serine. O-Phospho-L-serine + 2-Oxoglutarate <=> 3-Phosphonooxypyruvate + L-Glutamate (R04173, EC 2.6.1.52). Catalysed by phosphoserine aminotransferase: EP12_11180.
3. O-Phospho-L-serine => L-Serine. O-Phospho-L-serine + H2O <=> L-Serine + Orthophosphate (R00582, EC 3.1.3.3). Catalysed by phosphoserine phosphatase: EP12_13225.

Reaction sequence 7:
1. L-Serine => O-Acetyl-L-serine. L-Serine + Acetyl-CoA <=> O-Acetyl-L-serine + CoA (R00586, EC 2.3.1.30). Catalysed by serine O-acetyltransferase: cysE (EP12_00980), EP12_13645.
2. O-Acetyl-L-serine + Hydrogen sulfide => L-Cysteine. O-Acetyl-L-serine + Hydrogen sulfide <=> L-Cysteine + Acetate (R00897, EC 2.5.1.47). Catalysed by cysteine synthase: EP12_05765, EP12_11445.

Reaction sequence 8 (genes listed for only part of it):
1. CO2 + D-Ribulose 1,5-bisphosphate => 3-Phospho-D-glycerate. Reaction R00024. No gene is listed for this step.
2. 3-Phospho-D-glycerate <=> 3-Phospho-D-glyceroyl phosphate. Reaction R01512 (EP12_04135), as in step 7 of reaction sequence 1.
3. 3-Phospho-D-glyceroyl phosphate <=> D-Glyceraldehyde 3-phosphate. Reaction R01061 (EP12_12120), as in step 6 of reaction sequence 1.
4. D-Glyceraldehyde 3-phosphate <=> Glycerone phosphate. Reaction R01015 (EP12_09400, EP12_15960), as in step 5 of reaction sequence 1.
5. D-Glyceraldehyde 3-phosphate + Glycerone phosphate <=> D-Fructose 1,6-bisphosphate. Reaction R01068 (EP12_04140, EP12_15915), as in step 4 of reaction sequence 1.
6. D-Fructose 1,6-bisphosphate => D-Fructose 6-phosphate. D-Fructose 1,6-bisphosphate + H2O <=> D-Fructose 6-phosphate + Orthophosphate (R00762, EC 3.1.3.11). Catalysed by fructose-1,6-bisphosphatase I: EP12_01045, EP12_15965, EP12_15970.
7. D-Fructose 6-phosphate + D-Glyceraldehyde 3-phosphate <=> D-Erythrose 4-phosphate + D-Xylulose 5-phosphate. Reaction R01067 (EP12_04125, EP12_14460), as in step 1 of reaction sequence 3.
8. D-Erythrose 4-phosphate + Glycerone phosphate => Sedoheptulose 1,7-bisphosphate. Sedoheptulose 1,7-bisphosphate <=> Glycerone phosphate + D-Erythrose 4-phosphate (R01829, EC 4.1.2.13). Catalysed by fructose-bisphosphate aldolase, class I: EP12_04140, EP12_15915.
9. From the product of step 7: D-Erythrose 4-phosphate + D-Fructose 6-phosphate <=> Sedoheptulose 7-phosphate + D-Glyceraldehyde 3-phosphate. Reaction R08575 (EP12_14480, EP12_15295), as in step 2 of reaction sequence 3.
10. From the product of step 8: Sedoheptulose 1,7-bisphosphate => Sedoheptulose 7-phosphate. Reaction R01845. No gene is listed for this step.
11. Sedoheptulose 7-phosphate + D-Glyceraldehyde 3-phosphate <=> D-Ribose 5-phosphate + D-Xylulose 5-phosphate. Reaction R01641 (EP12_04125, EP12_14460), as in step 3 of reaction sequence 3.
12. D-Ribose 5-phosphate <=> D-Ribulose 5-phosphate. Reaction R01056 (EP12_14815), as in step 5 of reaction sequence 3.
13. From the product of step 11: D-Xylulose 5-phosphate <=> D-Ribulose 5-phosphate. Reaction R01529 (EP12_02310), as in step 4 of reaction sequence 3.
14. D-Ribulose 5-phosphate => D-Ribulose 1,5-bisphosphate. Reaction R01523. No gene is listed for this step.

Reaction sequence 9 (genes listed for only part of it):
1. beta-D-Glucose 6-phosphate => D-Glucono-1,5-lactone 6-phosphate. beta-D-Glucose 6-phosphate + NADP+ <=> D-Glucono-1,5-lactone 6-phosphate + NADPH + H+ (R02736, EC 1.1.1.363, 1.1.1.49). Catalysed by glucose-6-phosphate 1-dehydrogenase: EP12_12190. Alternatively: beta-D-Glucose 6-phosphate + NAD+ <=> D-Glucono-1,5-lactone 6-phosphate + NADH + H+ (R10907, EC 1.1.1.363). Catalysed by glucose-6-phosphate 1-dehydrogenase: EP12_12190.
2. D-Glucono-1,5-lactone 6-phosphate => 6-Phospho-D-gluconate. Reaction R02035. No gene is listed for this step.
3. 6-Phospho-D-gluconate => D-Ribulose 5-phosphate. 6-Phospho-D-gluconate + NADP+ <=> D-Ribulose 5-phosphate + CO2 + NADPH + H+ (R01528, EC 1.1.1.44). Catalysed by 6-phosphogluconate dehydrogenase: EP12_12135. Alternatively: 6-Phospho-D-gluconate + NAD+ <=> D-Ribulose 5-phosphate + CO2 + NADH + H+ (R10221, EC 1.1.1.343). Catalysed by 6-phosphogluconate dehydrogenase: EP12_12135.
4. D-Ribulose 5-phosphate <=> D-Xylulose 5-phosphate. Reaction R01529 (EP12_02310), as in step 4 of reaction sequence 3.
5. From the product of step 3: D-Ribulose 5-phosphate <=> D-Ribose 5-phosphate. Reaction R01056 (EP12_14815), as in step 5 of reaction sequence 3.
6. D-Ribose 5-phosphate + D-Xylulose 5-phosphate <=> Sedoheptulose 7-phosphate + D-Glyceraldehyde 3-phosphate. Reaction R01641 (EP12_04125, EP12_14460), as in step 3 of reaction sequence 3.
7. Sedoheptulose 7-phosphate + D-Glyceraldehyde 3-phosphate <=> D-Erythrose 4-phosphate + D-Fructose 6-phosphate. Reaction R08575 (EP12_14480, EP12_15295), as in step 2 of reaction sequence 3.
8. D-Erythrose 4-phosphate + D-Xylulose 5-phosphate <=> D-Fructose 6-phosphate + D-Glyceraldehyde 3-phosphate. Reaction R01067 (EP12_04125, EP12_14460), as in step 1 of reaction sequence 3.
9. D-Fructose 6-phosphate <=> alpha-D-Glucose 6-phosphate. Reaction R13199 (EP12_15300), as in step 2 of reaction sequence 1.
10. alpha-D-Glucose 6-phosphate <=> beta-D-Glucose 6-phosphate (R02739, EC 5.3.1.9). Catalysed by glucose-6-phosphate isomerase: EP12_15300.

Reaction sequence 10 (genes listed for only part of it):
1. D-Ribulose 1,5-bisphosphate => 2-Phosphoglycolate + 3-Phospho-D-glycerate. Reaction R03140. No gene is listed for this step.
2. 2-Phosphoglycolate => Glycolate. Reaction R01334. No gene is listed for this step.
3. Glycolate + Oxygen => Glyoxylate + Hydrogen peroxide. Reaction R00475. No gene is listed for this step.
4. Hydrogen peroxide => Oxygen. 2 Hydrogen peroxide <=> Oxygen + 2 H2O (R00009, EC 1.11.1.6). Catalysed by catalase: EP12_02395, EP12_06995, EP12_17145.
5. From the product of step 3: Glyoxylate + L-Glutamate => 2-Oxoglutarate + Glycine. Glycine + 2-Oxoglutarate <=> Glyoxylate + L-Glutamate (R00372, EC 2.6.1.44). Catalysed by alanine-glyoxylate transaminase / serine-glyoxylate transaminase / serine-pyruvate transaminase: EP12_10230.
* Alternative to step 5: Glyoxylate => Glycine. L-Alanine + Glyoxylate <=> Pyruvate + Glycine (R00369, EC 2.6.1.44). Catalysed by alanine-glyoxylate transaminase / serine-glyoxylate transaminase / serine-pyruvate transaminase: EP12_10230.
6. Glycine => L-Serine. 5,10-Methylenetetrahydrofolate + Glycine + H2O <=> Tetrahydrofolate + L-Serine (R00945, EC 2.1.2.1). Catalysed by glycine hydroxymethyltransferase: glyA (EP12_13195).
7. L-Serine + Glyoxylate <=> Hydroxypyruvate + Glycine (R00588, EC 2.6.1.45). Catalysed by alanine-glyoxylate transaminase / serine-glyoxylate transaminase / serine-pyruvate transaminase: EP12_10230.
8. Hydroxypyruvate => D-Glycerate. D-Glycerate + NAD+ <=> Hydroxypyruvate + NADH + H+ (R01388, EC 1.1.1.29). Catalysed by glycerate dehydrogenase: EP12_19725.
9. D-Glycerate => 3-Phospho-D-glycerate. ATP + D-Glycerate <=> ADP + 3-Phospho-D-glycerate (R01514, EC 2.7.1.31). Catalysed by D-glycerate 3-kinase: EP12_11395.
10. From the product of step 7: Glycine => Ammonia. Reaction R01221 (EP12_14750, EP12_14860, gcvT, EP12_14755), as in step 4 of reaction sequence 5.

Reaction sequence 11 (genes listed for only part of it):
1. Oxaloacetate + Propanoyl-CoA <=> 2-Methylcitrate. 2-Methylcitrate + CoA <=> Propanoyl-CoA + Oxaloacetate + H2O (R00931, EC 2.3.3.5). Catalysed by 2-methylcitrate synthase: EP12_15475.
2. 2-Methylcitrate => 2-Methyl-trans-aconitate. Reaction R11263. No gene is listed for this step.
3. 2-Methyl-trans-aconitate <=> (Z)-But-2-ene-1,2,3-tricarboxylate (R11264, EC 5.3.3.-). Catalysed by 2-methylaconitate isomerase: EP12_15485.
4. (Z)-But-2-ene-1,2,3-tricarboxylate <=> (2S,3R)-3-Hydroxybutane-1,2,3-tricarboxylate. (2S,3R)-3-Hydroxybutane-1,2,3-tricarboxylate <=> (Z)-But-2-ene-1,2,3-tricarboxylate + H2O (R04425, EC 4.2.1.99). Catalysed by aconitate hydratase 2 / 2-methylisocitrate dehydratase: EP12_03700, EP12_03715; aconitate hydratase A / 2-methylisocitrate dehydratase: acnA.
5. (2S,3R)-3-Hydroxybutane-1,2,3-tricarboxylate <=> Succinate. (2S,3R)-3-Hydroxybutane-1,2,3-tricarboxylate <=> Pyruvate + Succinate (R00409, EC 4.1.3.30). Catalysed by isocitrate/methylisocitrate lyase: EP12_13760; methylisocitrate lyase: prpB (EP12_15470).
6. Succinate <=> Fumarate. Reaction R02164 (sdhA, sdhB, EP12_09710, sdhD), as in step 8 of reaction sequence 2.
7. Fumarate <=> (S)-Malate. Reaction R01082 (EP12_10160, aspA), as in step 9 of reaction sequence 2.
8. (S)-Malate <=> Oxaloacetate. Reaction R00342 (EP12_16995), as in step 10 of reaction sequence 2.

Reaction sequence 12 (genes listed for only part of it):
1. D-Gluconic acid => 2-Dehydro-3-deoxy-D-gluconate. Reaction R01538. No gene is listed for this step.
2. 2-Dehydro-3-deoxy-D-gluconate => 2-Dehydro-3-deoxy-6-phospho-D-gluconate. ATP + 2-Dehydro-3-deoxy-D-gluconate <=> ADP + 2-Dehydro-3-deoxy-6-phospho-D-gluconate (R01541, EC 2.7.1.45). Catalysed by 2-dehydro-3-deoxygluconokinase: EP12_12330, EP12_15610, EP12_16375.
3. 2-Dehydro-3-deoxy-6-phospho-D-gluconate <=> D-Glyceraldehyde 3-phosphate + Pyruvate (R05605, EC 4.1.2.14). Catalysed by 2-dehydro-3-deoxyphosphogluconate aldolase / (4S)-4-hydroxy-2-oxoglutarate aldolase: EP12_12170, EP12_16370.
4. D-Glyceraldehyde 3-phosphate <=> 3-Phospho-D-glyceroyl phosphate. Reaction R01061 (EP12_12120), as in step 6 of reaction sequence 1.
5. 3-Phospho-D-glyceroyl phosphate <=> 3-Phospho-D-glycerate. Reaction R01512 (EP12_04135), as in step 7 of reaction sequence 1.

Reaction sequence 13 (genes listed for only part of it):
1. Phosphoenolpyruvate => Oxaloacetate. Orthophosphate + Oxaloacetate <=> H2O + Phosphoenolpyruvate + CO2 (R00345, EC 4.1.1.31). Catalysed by phosphoenolpyruvate carboxylase: EP12_16975.
2. Oxaloacetate <=> (S)-Malate. Reaction R00343. No gene is listed for this step.
3. (S)-Malate <=> Pyruvate + CO2. (S)-Malate + NADP+ <=> Pyruvate + CO2 + NADPH + H+ (R00216, EC 1.1.1.40). Catalysed by malate dehydrogenase (oxaloacetate-decarboxylating)(NADP+): EP12_17740.
4. Pyruvate => Phosphoenolpyruvate. Reaction R00206. No gene is listed for this step.

Further reactions:
* Acetyl-CoA => Malonyl-CoA. ATP + Acetyl-CoA + HCO3- <=> ADP + Orthophosphate + Malonyl-CoA (R00742, EC 6.4.1.2). Catalysed by acetyl-CoA carboxylase, biotin carboxylase subunit: EP12_19220; acetyl-CoA carboxylase carboxyl transferase subunit alpha: EP12_04905; acetyl-CoA carboxylase carboxyl transferase subunit beta: EP12_12605; acetyl-CoA carboxylase biotin carboxyl carrier protein: EP12_19215.
* 3-Hydroxypropionyl-CoA => Propenoyl-CoA. 3-Hydroxypropionyl-CoA <=> Propenoyl-CoA + H2O (R03045, EC 4.2.1.17). Catalysed by 3-hydroxyacyl-CoA dehydrogenase / enoyl-CoA hydratase / 3-hydroxybutyryl-CoA epimerase: fadJ (EP12_06325); 3-hydroxyacyl-CoA dehydrogenase / enoyl-CoA hydratase / 3-hydroxybutyryl-CoA epimerase / enoyl-CoA isomerase: fadB (EP12_02960).
* Crotonoyl-CoA <=> (S)-3-Hydroxybutanoyl-CoA. (S)-3-Hydroxybutanoyl-CoA <=> Crotonoyl-CoA + H2O (R03026, EC 4.2.1.17). Catalysed by 3-hydroxyacyl-CoA dehydrogenase / enoyl-CoA hydratase / 3-hydroxybutyryl-CoA epimerase: fadJ; 3-hydroxyacyl-CoA dehydrogenase / enoyl-CoA hydratase / 3-hydroxybutyryl-CoA epimerase / enoyl-CoA isomerase: fadB.
* (S)-3-Hydroxybutanoyl-CoA <=> Acetoacetyl-CoA. (S)-3-Hydroxybutanoyl-CoA + NAD+ <=> Acetoacetyl-CoA + NADH + H+ (R01975, EC 1.1.1.35). Catalysed by 3-hydroxyacyl-CoA dehydrogenase / enoyl-CoA hydratase / 3-hydroxybutyryl-CoA epimerase: fadJ; 3-hydroxyacyl-CoA dehydrogenase / enoyl-CoA hydratase / 3-hydroxybutyryl-CoA epimerase / enoyl-CoA isomerase: fadB.
* Acetoacetyl-CoA <=> Acetyl-CoA. 2 Acetyl-CoA <=> CoA + Acetoacetyl-CoA (R00238, EC 2.3.1.9). Catalysed by acetyl-CoA C-acetyltransferase: EP12_08515.
* (S)-Malate <=> Pyruvate. (S)-Malate + NAD+ <=> Pyruvate + CO2 + NADH + H+ (R00214, EC 1.1.1.38). Catalysed by malate dehydrogenase (oxaloacetate-decarboxylating): EP12_02380.
* Acetate <=> Acetyl phosphate. ATP + Acetate <=> ADP + Acetyl phosphate (R00315, EC 2.7.2.1). Catalysed by acetate kinase: EP12_07575.
* Acetate => Acetyl-CoA. ATP + Acetate + CoA <=> AMP + Diphosphate + Acetyl-CoA (R00235, EC 6.2.1.1). Catalysed by acetyl-CoA synthetase: EP12_17115.
* 10-Formyltetrahydrofolate => 5,10-Methenyltetrahydrofolate. 5,10-Methenyltetrahydrofolate + H2O <=> 10-Formyltetrahydrofolate + H+ (R01655, EC 3.5.4.9). Catalysed by methylenetetrahydrofolate dehydrogenase (NADP+) / methenyltetrahydrofolate cyclohydrolase: EP12_13495.
* 5,10-Methenyltetrahydrofolate => 5,10-Methylenetetrahydrofolate. 5,10-Methylenetetrahydrofolate + NADP+ <=> 5,10-Methenyltetrahydrofolate + NADPH (R01220, EC 1.5.1.5). Catalysed by methylenetetrahydrofolate dehydrogenase (NADP+) / methenyltetrahydrofolate cyclohydrolase: EP12_13495.
* 5,10-Methylenetetrahydrofolate => 5-Methyltetrahydrofolate. 5-Methyltetrahydrofolate + NAD+ <=> 5,10-Methylenetetrahydrofolate + NADH + H+ (R07168, EC 1.5.1.54). Catalysed by methylenetetrahydrofolate reductase (NADH): metF (EP12_17750).
* 3-Oxopropanoate => Acetyl-CoA. 3-Oxopropanoate + CoA + NAD+ <=> Acetyl-CoA + CO2 + NADH + H+ (R00705, EC 1.2.1.18, 1.2.1.27). Catalysed by malonate-semialdehyde dehydrogenase (acetylating) / methylmalonate-semialdehyde dehydrogenase: EP12_00585, EP12_09870.
* 3-Oxopropanoate => Acetyl-CoA. 3-Oxopropanoate + CoA + NADP+ <=> Acetyl-CoA + CO2 + NADPH + H+ (R00706, EC 1.2.1.18). Catalysed by malonate-semialdehyde dehydrogenase (acetylating) / methylmalonate-semialdehyde dehydrogenase: EP12_00585, EP12_09870.
* 6-Phospho-D-gluconate => 2-Dehydro-3-deoxy-6-phospho-D-gluconate. 6-Phospho-D-gluconate <=> 2-Dehydro-3-deoxy-6-phospho-D-gluconate + H2O (R02036, EC 4.2.1.12). Catalysed by phosphogluconate dehydratase: EP12_12180.
* Pyruvate => Acetyl-CoA. Pyruvate + CoA + NAD+ <=> Acetyl-CoA + CO2 + NADH + H+ (R00209, EC 1.2.1.104). Catalysed by pyruvate dehydrogenase E1 component: aceE (EP12_14870); dihydrolipoyl dehydrogenase: EP12_14860; pyruvate dehydrogenase E2 component (dihydrolipoyllysine-residue acetyltransferase): aceF (EP12_14865).
* Crotonoyl-CoA => Butanoyl-CoA. Butanoyl-CoA + NAD+ <=> Crotonoyl-CoA + NADH + H+ (R01171, EC 1.3.1.44). Catalysed by enoyl-[acyl-carrier protein] reductase / trans-2-enoyl-CoA reductase (NAD+): EP12_16965.
* (S)-3-Hydroxybutanoyl-CoA <=> Acetoacetyl-CoA. (S)-3-Hydroxybutanoyl-CoA + NADP+ <=> Acetoacetyl-CoA + NADPH + H+ (R01976, EC 1.1.1.157). Catalysed by 3-hydroxybutyryl-CoA dehydrogenase: EP12_16050.
* 2-Oxoglutarate => Succinyl-CoA. 2-Oxoglutarate + CoA + NAD+ <=> Succinyl-CoA + CO2 + NADH + H+ (R08549, EC 1.2.1.105). Catalysed by 2-oxoglutarate dehydrogenase E1 component: EP12_09730; dihydrolipoyl dehydrogenase: EP12_14860; 2-oxoglutarate dehydrogenase E2 component (dihydrolipoamide succinyltransferase): EP12_09735.
* alpha-D-Glucose 6-phosphate <=> beta-D-Fructose 6-phosphate (R02740, EC 5.3.1.9). Catalysed by glucose-6-phosphate isomerase: EP12_15300.
* L-Serine => Ammonia + Pyruvate. L-Serine <=> Pyruvate + Ammonia (R00220, EC 4.3.1.17, 4.3.1.19). Catalysed by L-serine dehydratase: EP12_10145; threonine dehydratase: EP12_19665.
* D-Gluconic acid => 6-Phospho-D-gluconate. ATP + D-Gluconic acid <=> ADP + 6-Phospho-D-gluconate (R01737, EC 2.7.1.12). Catalysed by gluconokinase: EP12_16900.
* Formaldehyde => Formate. S-Formylglutathione + H2O <=> Formate + Glutathione (R00527, EC 3.1.2.12). Catalysed by S-formylglutathione hydrolase: EP12_16645.
* Formaldehyde => Formate. S-(Hydroxymethyl)glutathione + NAD+ <=> S-Formylglutathione + NADH + H+ (R06983, EC 1.1.1.284). Catalysed by S-(hydroxymethyl)glutathione dehydrogenase / alcohol dehydrogenase: EP12_15335.

The pathway described above: Carbon metabolism - Alteromonas australica DE170
KEGG pathway aaus01200
Class: Pathway map

Carbon metabolism is the most basic aspect of life. This map presents an overall view of central carbon metabolism, where the number of carbons is shown for each compound denoted by a circle, excluding a cofactor (CoA, CoM, THF, or THMPT) that is replaced by an asterisk. The map contains carbon utilization pathways of glycolysis (map00010), pentose phosphate pathway (map00030), and citrate cycle (map00020), and six known carbon fixation pathways (map00710 and map00720) as well as some pathways of methane metabolism (map00680). The six carbon fixation pathways are: (1) reductive pentose phosphate cycle (Calvin cycle) in plants and cyanobacteria that perform oxygenic photosynthesis, (2) reductive citrate cycle in photosynthetic green sulfur bacteria and some chemolithoautotrophs, (3) 3-hydroxypropionate bi-cycle in photosynthetic green nonsulfur bacteria, two variants of 4-hydroxybutyrate pathways in Crenarchaeota called (4) hydroxypropionate-hydroxybutyrate cycle and (5) dicarboxylate-hydroxybutyrate cycle, and (6) reductive acetyl-CoA pathway in methanogenic bacteria.

Modules complete in this genome:
* Serine biosynthesis, glycerate-3P => serine (M00020)
* Cysteine biosynthesis, serine => cysteine (M00021)
* Citrate cycle, first carbon oxidation, oxaloacetate => 2-oxoglutarate (M00010)
* Citrate cycle, second carbon oxidation, 2-oxoglutarate => oxaloacetate (M00011)
* Glyoxylate cycle (M00012)
* Glycolysis, core module involving three-carbon compounds (M00002)
* Glycolysis (Embden-Meyerhof pathway), glucose => pyruvate (M00001)
* Pentose phosphate pathway, non-oxidative phase, fructose-6P => ribose-5P (M00007)
* Citrate cycle (TCA cycle, Krebs cycle) (M00009)
* Glycine cleavage system (M00621)
* CAM (Crassulacean acid metabolism), dark (M00168)
* Pyruvate oxidation, pyruvate => acetyl-CoA (M00307)
